Valine, leucine and isoleucine biosynthesis - Corynebacterium ulcerans 05146
KEGG pathway cuz00290
Organism: Corynebacterium ulcerans 05146 (Prokaryotes > Bacteria > Actinomycetota > Corynebacterium)
Derived from the reference map by orthology, which does not show that the pathway is active here.
Only part of this genome's gene assignments is listed here.
Class: Metabolism > Amino acid metabolism

Valine/isoleucine biosynthesis, pyruvate => valine / 2-oxobutanoate => isoleucine (module M00019, complete in this genome):
1) Pyruvate => (S)-2-Acetolactate. (S)-2-Acetolactate + CO2 <=> 2 Pyruvate (R00226, EC 2.2.1.6). Catalysed by acetolactate synthase I/II/III large subunit: ilvB (Cul05146_1007); acetolactate synthase I/III small subunit: ilvN (Cul05146_1008).
2) (S)-2-Acetolactate <=> 3-Hydroxy-3-methyl-2-oxobutanoic acid (R05071, EC 1.1.1.86). Catalysed by ketol-acid reductoisomerase: ilvC (Cul05146_1009).
3) 3-Hydroxy-3-methyl-2-oxobutanoic acid <=> (R)-2,3-Dihydroxy-3-methylbutanoate. (R)-2,3-Dihydroxy-3-methylbutanoate + NADP+ <=> 3-Hydroxy-3-methyl-2-oxobutanoic acid + NADPH + H+ (R04440, EC 1.1.1.86). Catalysed by ketol-acid reductoisomerase: ilvC.
  Alternative to steps 2-3: (S)-2-Acetolactate => (R)-2,3-Dihydroxy-3-methylbutanoate. (R)-2,3-Dihydroxy-3-methylbutanoate + NADP+ <=> (S)-2-Acetolactate + NADPH + H+ (R04439, EC 1.1.1.86). Catalysed by ketol-acid reductoisomerase: ilvC.
4) (R)-2,3-Dihydroxy-3-methylbutanoate => 3-Methyl-2-oxobutanoic acid. (R)-2,3-Dihydroxy-3-methylbutanoate <=> 3-Methyl-2-oxobutanoic acid + H2O (R04441, EC 4.2.1.9). Catalysed by dihydroxy-acid dehydratase: ilvD (Cul05146_1004).
5) 3-Methyl-2-oxobutanoic acid => L-Valine. L-Valine + 2-Oxoglutarate <=> 3-Methyl-2-oxobutanoic acid + L-Glutamate (R01214, EC 2.6.1.42). Catalysed by branched-chain amino acid aminotransferase: ilvE (Cul05146_1593).
6) New starting compound: 2-Oxobutanoate => (S)-2-Aceto-2-hydroxybutanoate. Pyruvate + 2-Oxobutanoate <=> (S)-2-Aceto-2-hydroxybutanoate + CO2 (R08648, EC 2.2.1.6). Catalysed by acetolactate synthase I/II/III large subunit: ilvB; acetolactate synthase I/III small subunit: ilvN.
7) (S)-2-Aceto-2-hydroxybutanoate <=> (R)-3-Hydroxy-3-methyl-2-oxopentanoate (R05069, EC 1.1.1.86). Catalysed by ketol-acid reductoisomerase: ilvC.
8) (R)-3-Hydroxy-3-methyl-2-oxopentanoate <=> (R)-2,3-Dihydroxy-3-methylpentanoate. (R)-2,3-Dihydroxy-3-methylpentanoate + NADP+ <=> (R)-3-Hydroxy-3-methyl-2-oxopentanoate + NADPH + H+ (R05068, EC 1.1.1.86). Catalysed by ketol-acid reductoisomerase: ilvC.
9) (R)-2,3-Dihydroxy-3-methylpentanoate => (S)-3-Methyl-2-oxopentanoic acid. (R)-2,3-Dihydroxy-3-methylpentanoate <=> (S)-3-Methyl-2-oxopentanoic acid + H2O (R05070, EC 4.2.1.9). Catalysed by dihydroxy-acid dehydratase: ilvD.
10) (S)-3-Methyl-2-oxopentanoic acid => L-Isoleucine. L-Isoleucine + 2-Oxoglutarate <=> (S)-3-Methyl-2-oxopentanoic acid + L-Glutamate (R02199, EC 2.6.1.42). Catalysed by branched-chain amino acid aminotransferase: ilvE.

Leucine biosynthesis, 2-oxoisovalerate => 2-oxoisocaproate (module M00432, complete in this genome):
1) 3-Methyl-2-oxobutanoic acid + Acetyl-CoA => alpha-Isopropylmalate. alpha-Isopropylmalate + CoA <=> Acetyl-CoA + 3-Methyl-2-oxobutanoic acid + H2O (R01213, EC 2.3.3.13). Catalysed by 2-isopropylmalate synthase: leuA (Cul05146_0230).
2) alpha-Isopropylmalate <=> (2R,3S)-3-Isopropylmalate. alpha-Isopropylmalate <=> 2-Isopropylmaleate + H2O (R03968, EC 4.2.1.33). Catalysed by 3-isopropylmalate/(R)-2-methylmalate dehydratase large subunit: leuC (Cul05146_1038); 3-isopropylmalate/(R)-2-methylmalate dehydratase small subunit: leuD (Cul05146_1039). Then: (2R,3S)-3-Isopropylmalate <=> 2-Isopropylmaleate + H2O (R04001, EC 4.2.1.33). Catalysed by 3-isopropylmalate/(R)-2-methylmalate dehydratase large subunit: leuC; 3-isopropylmalate/(R)-2-methylmalate dehydratase small subunit: leuD.
3) (2R,3S)-3-Isopropylmalate => 4-Methyl-2-oxopentanoate. (2R,3S)-3-Isopropylmalate + NAD+ <=> (2S)-2-Isopropyl-3-oxosuccinate + NADH + H+ (R04426, EC 1.1.1.85). Catalysed by 3-isopropylmalate dehydrogenase: leuB (Cul05146_1015). Then: 4-Methyl-2-oxopentanoate + CO2 <=> (2S)-2-Isopropyl-3-oxosuccinate (R01652). Non-enzymatic.

Isoleucine biosynthesis, pyruvate => 2-oxobutanoate (module M00535, partly present):
1) Pyruvate => (R)-2-Methylmalate. Reaction R07399.
2) (R)-2-Methylmalate => 2-Methylmaleate. (R)-2-Methylmalate <=> 2-Methylmaleate + H2O (R03896, EC 4.2.1.35). Catalysed by 3-isopropylmalate/(R)-2-methylmalate dehydratase large subunit: leuC; 3-isopropylmalate/(R)-2-methylmalate dehydratase small subunit: leuD.
3) 2-Methylmaleate => D-erythro-3-Methylmalate. 2-Methylmaleate + H2O <=> D-erythro-3-Methylmalate (R03898, EC 4.2.1.35). Catalysed by 3-isopropylmalate/(R)-2-methylmalate dehydratase large subunit: leuC; 3-isopropylmalate/(R)-2-methylmalate dehydratase small subunit: leuD.
4) D-erythro-3-Methylmalate => 2-Oxobutanoate. 2-Oxobutanoate + CO2 + NADH + H+ <=> D-erythro-3-Methylmalate + NAD+ (R00994, EC 1.1.1.85). Catalysed by 3-isopropylmalate dehydrogenase: leuB.

Further reactions:
  L-Threonine => 2-Oxobutanoate. L-Threonine <=> 2-Oxobutanoate + Ammonia (R00996, EC 4.3.1.19). Catalysed by threonine dehydratase: ilvA (Cul05146_1533).
  3-Methyl-2-oxobutanoic acid <=> L-Valine. L-Valine + Pyruvate <=> 3-Methyl-2-oxobutanoic acid + L-Alanine (R01215, EC 2.6.1.66). Catalysed by alanine-synthesizing transaminase: aspC (Cul05146_2122).
  L-Leucine <=> 4-Methyl-2-oxopentanoate. L-Leucine + 2-Oxoglutarate <=> 4-Methyl-2-oxopentanoate + L-Glutamate (R01090, EC 2.6.1.42). Catalysed by branched-chain amino acid aminotransferase: ilvE.

Modules complete in this genome:
  Valine/isoleucine biosynthesis, pyruvate => valine / 2-oxobutanoate => isoleucine (M00019)
  Isoleucine biosynthesis, threonine => 2-oxobutanoate => isoleucine (M00570)
  Leucine biosynthesis, 2-oxoisovalerate => 2-oxoisocaproate (M00432)
